One subsystem of Path2Models BMID000000141401, a genome-scale metabolic model of Salmonella paratyphi A (strain ATCC 9150 / SARB42): 33 reactions and 16 genes.
The model assigns no subsystems; reactions are grouped by the KEGG pathway of their KEGG reaction, so a group may be only a fragment of its pathway. Arrows are two-way because the pipeline did not curate directions.

reaction | equation | compartment | EC | gene rule | PMID
Palmitoyl-CoA:oxygen 2-oxidoreductase | H(+) + palmitoyl-CoA + FAD <=> H(+) + FADH2 + (E)-hexadec-2-enoyl-CoA | intracellular | 1.3.3.6, 1.3.8.7, 1.3.8.8, 1.3.8.9, 1.3.99.-, 1.3.99.13, 1.3.99.3 | SPA2446 | -
(S)-3-Hydroxyhexadecanoyl-CoA hydro-lyase | H2O + (E)-hexadec-2-enoyl-CoA <=> (S)-3-hydroxypalmitoyl-CoA | intracellular | 4.2.1.17, 4.2.1.74 | SPA0476 or SPA3823 | -
(S)-3-Hydroxyhexadecanoyl-CoA:NAD+ oxidoreductase | H(+) + NADH(2-) + 3-oxopalmitoyl-CoA(4-) <=> NAD(+) + (S)-3-hydroxypalmitoyl-CoA | intracellular | 1.1.1.211, 1.1.1.35 | SPA0476 or SPA3823 | -
(S)-3-Hydroxybutanoyl-CoA:NAD+ oxidoreductase | H(+) + NADH(2-) + acetoacetyl-CoA(4-) <=> (S)-3-hydroxybutanoyl-CoA(4-) + NAD(+) | intracellular | 1.1.1.157, 1.1.1.211, 1.1.1.35 | SPA0476 or SPA3823 | -
(S)-3-Hydroxybutanoyl-CoA hydro-lyase | H2O + crotonoyl-CoA(4-) <=> (S)-3-hydroxybutanoyl-CoA(4-) | intracellular | 4.2.1.-, 4.2.1.116, 4.2.1.17, 4.2.1.55 | SPA0476 or SPA3823 | -
(S)-3-Hydroxybutanoyl-CoA 3-epimerase | (R)-3-hydroxybutanoyl-CoA(4-) <=> (S)-3-hydroxybutanoyl-CoA(4-) | intracellular | 5.1.2.3 | SPA0476 or SPA3823 | -
(S)-hydroxyhexanoyl-CoA:NAD+ oxidoreductase | H(+) + NADH(2-) + 3-oxohexanoyl-CoA <=> (S)-3-hydroxyhexanoyl-CoA + NAD(+) | intracellular | 1.1.1.211, 1.1.1.35 | SPA0476 or SPA3823 | -
(S)-Hydroxyhexanoyl-CoA hydro-lyase | H2O + trans-hex-2-enoyl-CoA <=> (S)-3-hydroxyhexanoyl-CoA | intracellular | 4.2.1.-, 4.2.1.17, 4.2.1.74 | SPA0476 or SPA3823 | -
(S)-hydroxyoctanoyl-CoA:NAD+ oxidoreductase | H(+) + NADH(2-) + 3-oxooctanoyl-CoA <=> (S)-3-hydroxyoctanoyl-CoA + NAD(+) | intracellular | 1.1.1.211, 1.1.1.35 | SPA0476 or SPA3823 | -
(S)-Hydroxyoctanoyl-CoA hydro-lyase | H2O + trans-oct-2-enoyl-CoA <=> (S)-3-hydroxyoctanoyl-CoA | intracellular | 4.2.1.17, 4.2.1.74 | SPA0476 or SPA3823 | -
(S)-hydroxydecanoyl-CoA:NAD+ oxidoreductase | H(+) + NADH(2-) + 3-oxodecanoyl-CoA <=> (S)-3-hydroxydecanoyl-CoA + NAD(+) | intracellular | 1.1.1.211, 1.1.1.35 | SPA0476 or SPA3823 | -
(S)-Hydroxydecanoyl-CoA hydro-lyase | H2O + trans-dec-2-enoyl-CoA <=> (S)-3-hydroxydecanoyl-CoA | intracellular | 4.2.1.17, 4.2.1.74 | SPA0476 or SPA3823 | -
(S)-3-hydroxydodecanoyl-CoA:NAD+ oxidoreductase | H(+) + NADH(2-) + 3-oxolauroyl-CoA <=> (S)-3-hydroxylauroyl-CoA + NAD(+) | intracellular | 1.1.1.211, 1.1.1.35 | SPA0476 or SPA3823 | -
(S)-3-Hydroxydodecanoyl-CoA hydro-lyase | H2O + trans-dodec-2-enoyl-CoA(4-) <=> (S)-3-hydroxylauroyl-CoA | intracellular | 4.2.1.17, 4.2.1.74 | SPA0476 or SPA3823 | -
primary_alcohol:NAD+ oxidoreductase | H(+) + NADH(2-) + aldehyde <=> NAD(+) + a primary alcohol | intracellular | 1.1.1.1, 1.1.1.71 | SPA1129 or SPA1301 or SPA3887 or MetaCyc_GH9O_1491_MONOMER or MetaCyc_GH9O_1728_MONOMER or MetaCyc_GH9O_2684_MONOMER | -
(S)-3-Hydroxytetradecanoyl-CoA:NAD+ oxidoreductase | H(+) + NADH(2-) + 3-oxotetradecanoyl-CoA <=> (S)-3-hydroxytetradecanoyl-CoA + NAD(+) | intracellular | 1.1.1.211, 1.1.1.35 | SPA0476 or SPA3823 | -
(S)-3-Hydroxytetradecanoyl-CoA hydro-lyase | H2O + trans-tetradec-2-enoyl-CoA <=> (S)-3-hydroxytetradecanoyl-CoA | intracellular | 4.2.1.17, 4.2.1.74 | SPA0476 or SPA3823 | -
Decanoyl-CoA:(acceptor) 2,3-oxidoreductase | H(+) + FADH2 + trans-dec-2-enoyl-CoA <=> H(+) + decanoyl-CoA + FAD | intracellular | 1.3.3.6, 1.3.8.7, 1.3.8.8, 1.3.99.-, 1.3.99.13, 1.3.99.3 | SPA2446 | -
Decanoyl-CoA:acetyl-CoA C-acyltransferase | CoA + 3-oxolauroyl-CoA <=> acetyl-CoA(4-) + decanoyl-CoA | intracellular | 2.3.1.155, 2.3.1.16, 2.3.1.9 | SPA0475 or SPA3822 | -
butanoyl-CoA:acetyl-CoA C-butanoyltransferase | CoA + 3-oxohexanoyl-CoA <=> acetyl-CoA(4-) + butanoyl-CoA | intracellular | 2.3.1.155, 2.3.1.16, 2.3.1.9 | SPA2886 or SPA0475 or SPA3822 | -
Hexanoyl-CoA:acetyl-CoA C-acyltransferase | CoA + 3-oxooctanoyl-CoA <=> acetyl-CoA(4-) + hexanoyl-CoA | intracellular | 2.3.1.155, 2.3.1.16, 2.3.1.9 | SPA0475 or SPA3822 | -
Octanoyl-CoA:acetyl-CoA C-acyltransferase | CoA + 3-oxodecanoyl-CoA <=> acetyl-CoA(4-) + octanoyl-CoA(4-) | intracellular | 2.3.1.155, 2.3.1.16, 2.3.1.9 | SPA0475 or SPA3822 | -
Lauroyl-CoA:acetyl-CoA C-acyltransferase | CoA + 3-oxotetradecanoyl-CoA <=> acetyl-CoA(4-) + lauroyl-CoA(4-) | intracellular | 2.3.1.155, 2.3.1.16, 2.3.1.9 | SPA0475 or SPA3822 | -
myristoyl-CoA:acetylCoA C-myristoyltransferase | CoA + 3-oxopalmitoyl-CoA(4-) <=> acetyl-CoA(4-) + myristoyl-CoA(4-) | intracellular | 2.3.1.155, 2.3.1.16, 2.3.1.9 | SPA0475 or SPA3822 | -
Acetyl-CoA:acetyl-CoA C-acetyltransferase | CoA + acetoacetyl-CoA(4-) <=> 2 acetyl-CoA(4-) | intracellular | 2.3.1.16, 2.3.1.9 | SPA2886 | -
Tetradecanoyl-CoA:(acceptor) 2,3-oxidoreductase | H(+) + myristoyl-CoA(4-) + FAD <=> H(+) + FADH2 + trans-tetradec-2-enoyl-CoA | intracellular | 1.3.3.6, 1.3.8.7, 1.3.8.8, 1.3.8.9, 1.3.99.-, 1.3.99.13, 1.3.99.3 | SPA2446 | -
Lauroyl-CoA:(acceptor) 2,3-oxidoreductase | H(+) + lauroyl-CoA(4-) + FAD <=> H(+) + FADH2 + trans-dodec-2-enoyl-CoA(4-) | intracellular | 1.3.3.6, 1.3.8.7, 1.3.8.8, 1.3.99.-, 1.3.99.13, 1.3.99.3 | SPA2446 | -
Octanoyl-CoA:oxygen 2-oxidoreductase | H(+) + octanoyl-CoA(4-) + FAD <=> H(+) + FADH2 + trans-oct-2-enoyl-CoA | intracellular | 1.3.3.6, 1.3.8.7, 1.3.8.8, 1.3.99.-, 1.3.99.13, 1.3.99.3 | SPA2446 | -
Hexanoyl-CoA:(acceptor) 2,3-oxidoreductase | H(+) + FADH2 + trans-hex-2-enoyl-CoA <=> H(+) + hexanoyl-CoA + FAD | intracellular | 1.3.3.6, 1.3.8.1, 1.3.8.7, 1.3.8.8, 1.3.99.-, 1.3.99.13, 1.3.99.2, 1.3.99.3 | SPA2446 | -
Butanoyl-CoA:oxygen 2-oxidoreductase | H(+) + crotonoyl-CoA(4-) + FADH2 <=> H(+) + butanoyl-CoA + FAD | intracellular | 1.3.3.6, 1.3.8.1, 1.3.8.7, 1.3.99.-, 1.3.99.2, 1.3.99.3 | SPA2446 | -
Long-chain-fatty-acid:[acyl-carrier-protein] ligase (AMP-forming) | ATP + oleate + holo-[acyl-carrier protein] <=> diphosphate(3-) + AMP + acyl-[acyl-carrier protein] | intracellular | 6.2.1.20 | SPA2875 or MetaCyc_GH9O_3736_MONOMER | -
Palmitate:CoA ligase (AMP-forming) | diphosphate(3-) + AMP + palmitoyl-CoA <=> palmitate + CoA + ATP | intracellular | 6.2.1.12, 6.2.1.3 | SPA1055 or MetaCyc_GH9O_1395_MONOMER | -
cis,cis-3,6-Dodecadienoyl-CoA delta3-cis-delta2-trans-isomerase | trans,cis-Lauro-2,6-dienoyl-CoA <=> cis,cis-3,6-Dodecadienoyl-CoA | intracellular | 5.3.3.8 | SPA0476 or SPA3823 | -

Subsystem: Fatty acid degradation